Pathway: Pentose phosphate pathway - Mycoplasmopsis fermentans PG18
KEGG pathway mfp00030
Organism: Mycoplasmopsis fermentans PG18 (Prokaryotes > Bacteria > Mycoplasmatota > Mycoplasmopsis)
Genes are placed on KEGG's reference pathway by orthology. The organism may not use every step.
Class: Metabolism > Carbohydrate metabolism

[Pentose phosphate pathway (Pentose phosphate cycle) (module M00004, partly present)]
1) beta-D-Glucose 6-phosphate => D-Glucono-1,5-lactone 6-phosphate. Reaction R02736 or R10907. No gene is listed for this step.
2) D-Glucono-1,5-lactone 6-phosphate => 6-Phospho-D-gluconate. Reaction R02035. No gene is listed for this step.
3) 6-Phospho-D-gluconate => D-Ribulose 5-phosphate. Reaction R01528 or R10221. No gene is listed for this step.
4) D-Ribulose 5-phosphate <=> D-Xylulose 5-phosphate (R01529, EC 5.1.3.1). Catalysed by ribulose-phosphate 3-epimerase: MBIO_0507.
5) From the product of step 3: D-Ribulose 5-phosphate <=> D-Ribose 5-phosphate. D-Ribose 5-phosphate <=> D-Ribulose 5-phosphate (R01056, EC 5.3.1.6). Catalysed by ribose 5-phosphate isomerase B: MBIO_0131.
6) D-Ribose 5-phosphate + D-Xylulose 5-phosphate <=> Sedoheptulose 7-phosphate + D-Glyceraldehyde 3-phosphate. Sedoheptulose 7-phosphate + D-Glyceraldehyde 3-phosphate <=> D-Ribose 5-phosphate + D-Xylulose 5-phosphate (R01641, EC 2.2.1.1). Catalysed by transketolase: MBIO_0744.
7) Sedoheptulose 7-phosphate + D-Glyceraldehyde 3-phosphate <=> D-Erythrose 4-phosphate + D-Fructose 6-phosphate. Reaction R08575. No gene is listed for this step.
8) D-Erythrose 4-phosphate + D-Xylulose 5-phosphate <=> D-Fructose 6-phosphate + D-Glyceraldehyde 3-phosphate. D-Fructose 6-phosphate + D-Glyceraldehyde 3-phosphate <=> D-Erythrose 4-phosphate + D-Xylulose 5-phosphate (R01067, EC 2.2.1.1). Catalysed by transketolase: MBIO_0744.
9) D-Fructose 6-phosphate <=> alpha-D-Glucose 6-phosphate. alpha-D-Glucose 6-phosphate <=> D-Fructose 6-phosphate (R13199, EC 5.3.1.9). Catalysed by glucose-6-phosphate isomerase: MBIO_0592.
10) alpha-D-Glucose 6-phosphate <=> beta-D-Glucose 6-phosphate (R02739, EC 5.3.1.9). Catalysed by glucose-6-phosphate isomerase: MBIO_0592.

[Formaldehyde assimilation, ribulose monophosphate pathway (module M00345, partly present)]
1) D-Ribulose 5-phosphate + Formaldehyde <=> D-arabino-Hex-3-ulose 6-phosphate. Reaction R05338. No gene is listed for this step.
2) D-arabino-Hex-3-ulose 6-phosphate <=> D-Fructose 6-phosphate. Reaction R05339. No gene is listed for this step.
3) D-Fructose 6-phosphate => D-Fructose 1,6-bisphosphate. ATP + D-Fructose 6-phosphate <=> ADP + D-Fructose 1,6-bisphosphate (R00756, EC 2.7.1.11). Catalysed by 6-phosphofructokinase 1: MBIO_0422.
4) D-Fructose 1,6-bisphosphate <=> D-Glyceraldehyde 3-phosphate. D-Fructose 1,6-bisphosphate <=> Glycerone phosphate + D-Glyceraldehyde 3-phosphate (R01068, EC 4.1.2.13). Catalysed by fructose-bisphosphate aldolase, class II: MBIO_0231.

[Further reactions]
2-Dehydro-3-deoxy-6-phospho-D-gluconate <=> D-Glyceraldehyde 3-phosphate + Pyruvate (R05605, EC 4.1.2.14). Catalysed by 2-dehydro-3-deoxyphosphogluconate aldolase / (4S)-4-hydroxy-2-oxoglutarate aldolase: MBIO_0037.
D-Ribose 5-phosphate <=> 5-Phospho-alpha-D-ribose 1-diphosphate. ATP + D-Ribose 5-phosphate <=> AMP + 5-Phospho-alpha-D-ribose 1-diphosphate (R01049, EC 2.7.6.1). Catalysed by ribose-phosphate pyrophosphokinase: MBIO_0778.
2-Dehydro-3-deoxy-D-gluconate => 2-Dehydro-3-deoxy-6-phospho-D-gluconate. ATP + 2-Dehydro-3-deoxy-D-gluconate <=> ADP + 2-Dehydro-3-deoxy-6-phospho-D-gluconate (R01541, EC 2.7.1.45). Catalysed by 2-dehydro-3-deoxygluconokinase: MBIO_0038.
D-Xylulose 5-phosphate => D-Glyceraldehyde 3-phosphate. D-Xylulose 5-phosphate + Orthophosphate <=> Acetyl phosphate + D-Glyceraldehyde 3-phosphate + H2O (R01621, EC 4.1.2.9). Catalysed by xylulose-5-phosphate/fructose-6-phosphate phosphoketolase: MBIO_0664.
alpha-D-Glucose 6-phosphate <=> beta-D-Fructose 6-phosphate (R02740, EC 5.3.1.9). Catalysed by glucose-6-phosphate isomerase: MBIO_0592.
alpha-D-Ribose 1-phosphate <=> D-Ribose 5-phosphate (R01057, EC 5.4.2.2, 5.4.2.7). Catalysed by phosphoglucomutase: MBIO_0875; phosphopentomutase: MBIO_0057.
2-Deoxy-D-ribose 1-phosphate <=> 2-Deoxy-D-ribose 5-phosphate (R02749, EC 5.4.2.7). Catalysed by phosphopentomutase: MBIO_0057.
2-Deoxy-D-ribose 5-phosphate <=> D-Glyceraldehyde 3-phosphate. 2-Deoxy-D-ribose 5-phosphate <=> D-Glyceraldehyde 3-phosphate + Acetaldehyde (R01066, EC 4.1.2.4). Catalysed by deoxyribose-phosphate aldolase: MBIO_0419.

[Modules complete in this genome]
PRPP biosynthesis, ribose-5P => PRPP (M00005)
